A KEGG organism pathway
Organism: Streptomyces sp. CA-256286 (Prokaryotes > Bacteria > Actinomycetota > Streptomyces)
Projected from a reference pathway through KEGG orthologs, so not all of it need apply to this organism.
Only part of this genome's gene assignments is listed here.

## Genes
- rplK (JHY03_42760): large subunit ribosomal protein L11 [K02867]
- JHY03_43450: 50S ribosomal protein L13 [K02871]
- rplN (JHY03_43220): large subunit ribosomal protein L14 [K02874]
- JHY03_43310: 50S ribosomal protein L15 [K02876]
- JHY03_43190: 50S ribosomal protein L16 [K02878]
- rplU (JHY03_21140): large subunit ribosomal protein L21 [K02888]
- JHY03_21130: 50S ribosomal protein L27 [K02899]
- rpmB_1 (JHY03_52600): large subunit ribosomal protein L28 [K02902]
- rpmB_2 (JHY03_65170): large subunit ribosomal protein L28 [K02902]
- JHY03_01670: type B 50S ribosomal protein L31 [K02909]
- JHY03_65150: type B 50S ribosomal protein L31 [K02909]
- rpmG_1 (JHY03_01680): large subunit ribosomal protein L33 [K02913]
- rpmG_2 (JHY03_42650): large subunit ribosomal protein L33 [K02913]
- rpmG_3 (JHY03_65160): large subunit ribosomal protein L33 [K02913]
- rplL (JHY03_42800): large subunit ribosomal protein L7/L12 [K02935]
- JHY03_43210: 30S ribosomal protein S17 [K02961]
- rpsR_1 (JHY03_34530): small subunit ribosomal protein S18 [K02963]
- rpsR_2 (JHY03_65130): small subunit ribosomal protein S18 [K02963]
- rpsB (JHY03_53020): small subunit ribosomal protein S2 [K02967]
- JHY03_43290: 30S ribosomal protein S5 [K02988]
- JHY03_43260: 30S ribosomal protein S8 [K02994]

Name of this pathway: Ribosome - Streptomyces sp. CA-256286
KEGG pathway stcz03010
Class: Genetic Information Processing > Translation
